NAD metabolism in Enterococcus faecalis 62
Subsystem of AGORA2 Enterococcus faecalis 62, a genome-scale metabolic model of Enterococcus faecalis 62, version 2.01. It holds 11 reactions and 9 genes.

- ATP + NAD+ => ADP + H+ + NADP+ in the cytosol. NAD Kinase (EC 2.7.1.23), encoded by EF62_RS14550. Rhea 18632; KEGG R00104; MetaNetX MNXR101882.
- dTTP + NAD+ => dTDP + H+ + NADP+ in the cytosol. NAD kinase (dTTP) (EC 2.7.1.23), encoded by EF62_RS14550. MetaNetX MNXR94325.
- Hydrogen peroxide + H+ + NADH => 2 H2O + NAD+ in the cytosol. NADH peroxidase, encoded by EF62_RS11755.
- phosphate + N-Ribosylnicotinamide <=> H+ + Nicotinamide + alpha-D-Ribose 1-phosphate in the cytosol. Purine-Nucleoside Phosphorylase (EC 2.4.2.-, 2.4.2.1), encoded by (EF62_RS02925 or EF62_RS02930) or EF62_RS02925. KEGG R02294; MetaNetX MNXR103048.
- H2O + Nicotinamide => Nicotinate + Ammonium in the cytosol. nicotinamidase (EC 3.5.1.19), encoded by EF62_RS01375. MetaNetX MNXR83458.
- H+ + Nicotinate + 5-Phospho-alpha-D-ribose 1-diphosphate => Nicotinate D-ribonucleotide + Diphosphate in the cytosol. NAPRTase (EC 2.4.2.11), encoded by EF62_RS14350. MetaNetX MNXR101910.
- ATP + H+ + Nicotinate D-ribonucleotide => Deamino-NAD+ + Diphosphate in the cytosol. Nicotinate-Nucleotide Adenylyltransferase (EC 2.7.7.1, 2.7.7.18), encoded by 936153.3.2906.peg. Rhea 22863; KEGG R03005; MetaNetX MNXR101978.
- ATP + Deamino-NAD+ + Ammonium => AMP + H+ + NAD+ + Diphosphate in the cytosol. NAD synthase (nh3) (EC 6.3.1.5, 6.3.5.1), encoded by 936153.3.2727.peg. Rhea 21191; KEGG R00189; MetaNetX MNXR101897.
- 5,6-Dimethylbenzimidazole + Nicotinate D-ribonucleotide => N1-(5-Phospho-alpha-D-ribosyl)-5,6-dimethylbenzimidazole + H+ + Nicotinate in the cytosol. Nicotinate-nucleotide dimethylbenzimidazole phosphoribosyltransferase (EC 2.4.2.21), no gene assigned. MetaNetX MNXR3837.
- H+ + Nicotinate + alpha-D-Ribose 1-phosphate <=> Nicotinate D-ribonucleoside + phosphate in the cytosol. nucleotide phosphatase (EC 2.4.2.1), encoded by EF62_RS02930 or EF62_RS02925. MetaNetX MNXR3856.
- H2O + Nicotinate D-ribonucleotide => Nicotinate D-ribonucleoside + phosphate in the cytosol. Nicotinate D-Ribonucleotide Phosphohydrolase (EC 3.1.3.-, 3.1.3.5), encoded by EF62_RS02365. Rhea 30938; KEGG R03346; MetaNetX MNXR102027.

Genes: EF62_RS14550, 936153.3.2727.peg, EF62_RS14350, EF62_RS01375, 936153.3.2906.peg, EF62_RS02930, EF62_RS02925, EF62_RS11755, EF62_RS02365